Folate biosynthesis in Apilactobacillus ozensis DSM 23829 = JCM 17196
Subsystem of Lactobacillus ozensis DSM 23829 = JCM 17196 (Tjmoutinho/Lactobacillus), a genome-scale metabolic model of Apilactobacillus ozensis DSM 23829 = JCM 17196. It holds 8 reactions and 3 genes.
The model file names no subsystems; reactions are grouped by the subsystem or pathway that their identifiers have in BiGG, VMH, KEGG or MetaCyc, so a group may be only a fragment of its pathway.

- ABEE + 2-Amino-4-hydroxy-6-hydroxymethyl-7-8-dihydropteridinediphosphate => PPi + H+ + Dihydropteroate in the cytosol. 2-amino-4-hydroxy-6-hydroxymethyl-7,8-dihydropteridine-diphosphate:4-aminobenzoate 2-amino-4-hydroxydihydropteridine-6-methenyltransferase (EC 2.5.1.15), encoded by 1423781_._4_._peg_._772.
- ABEE + 6-hydroxymethyl dihydropterin <=> H2O + Dihydropteroate in the cytosol. 2-amino-4-hydroxy-6-hydroxymethyl-7,8-dihydropteridine:4-aminobenzoate 2-amino-4-hydroxydihydropteridine-6-methenyltransferase (EC 2.5.1.15), encoded by 1423781_._4_._peg_._772.
- ATP + L-Glutamate + Dihydropteroate => ADP + Phosphate + H+ + Dihydrofolate in the cytosol. 7,8-dihydropteroate:L-glutamate ligase (ADP-forming) (EC 6.3.2.12, 6.3.2.17), encoded by 1423781_._4_._peg_._1046 and 1423781_._4_._peg_._1046.
- H2O + GTP => Formamidopyrimidine nucleoside triphosphate in the cytosol. GTP 8,9-hydrolase (EC 3.5.4.16), encoded by 1423781_._4_._peg_._1080.
- H2O + Formamidopyrimidine nucleoside triphosphate <=> Formate + H+ + 2,5-Diaminopyrimidine nucleoside triphosphate in the cytosol. formamidopyrimidine nucleoside triphosphate amidohydrolase (EC 3.5.4.16), encoded by 1423781_._4_._peg_._1080.
- 2,5-Diaminopyrimidine nucleoside triphosphate <=> 2,5-Diamino-6-(5'-triphosphoryl-3',4'-trihydroxy-2'-oxopentyl)- amino-4-oxopyrimidine in the cytosol. 2,5-Diaminopyrimidine nucleoside triphosphate mutase (EC 3.5.4.16), encoded by 1423781_._4_._peg_._1080.
- 2,5-Diamino-6-(5'-triphosphoryl-3',4'-trihydroxy-2'-oxopentyl)- amino-4-oxopyrimidine => H2O + 7,8-Dihydroneopterin 3'-triphosphate in the cytosol. 2-Amino-4-hydroxy-6-(erythro-1,2,3-trihydroxypropyl) dihydropteridine triphosphate hydrolase (EC 3.5.4.16), encoded by 1423781_._4_._peg_._1080.
- ATP + L-Glutamate + Tetrahydrofolate => ADP + Phosphate + H+ + THF-L-glutamate in the cytosol. Tetrahydrofolate:L-glutamate gamma-ligase (ADP-forming) (EC 6.3.2.17), encoded by 1423781_._4_._peg_._1046 and 1423781_._4_._peg_._1046.

Genes: 1423781_._4_._peg_._772, 1423781_._4_._peg_._1080, 1423781_._4_._peg_._1046